Valine, leucine and isoleucine biosynthesis in an organism or community that the file does not name
Subsystem of L_rhamnosus_GG (RLChang-Lab/iGR413-LGG), a genome-scale metabolic model of an organism or community that the file does not name. It holds 4 reactions and 2 genes.

- 2 Pyruvate + H+ => CO2 + (S)-2-Acetolactate in the cytoplasm. Acetolactate synthase (EC 2.2.1.6), encoded by LGG_01899.
- L-Valine + 2-Oxoglutarate <=> 3-Methyl-2-oxobutanoate + L-Glutamate in the cytoplasm. Valine transaminase (EC 2.6.1.42, 2.6.1.6), encoded by LGG_02028.
- L-Leucine + 2-Oxoglutarate <=> L-Glutamate + 4-Methyl-2-oxopentanoate in the cytoplasm. Leucine transaminase (EC 2.6.1.42, 2.6.1.67, 2.6.1.6), encoded by LGG_02028.
- 2-Oxoglutarate + L-Isoleucine <=> (S)-3-Methyl-2-oxopentanoate + L-Glutamate in the cytoplasm. Isoleucine transaminase (EC 2.6.1.42), encoded by LGG_02028.

Genes: LGG_01899, LGG_02028